One subsystem of Automatically generated model for Zebrafish-Full-wt - Zebrafish-Full-wt (SimonLammmm/ad-pd-retinoid), a genome-scale metabolic model of an organism or community that the file does not name: 4 reactions.
The model file names no subsystems; reactions are grouped by the subsystem or pathway that their identifiers have in BiGG, VMH, KEGG or MetaCyc, so a group may be only a fragment of its pathway.

1. 5,6,7,8-tetrahydrofolate:NAD+ oxidoreductase [cytosol], EC 1.5.1.3
   Nicotinamide adenine dinucleotide - reduced + proton + 7,8-Dihydrofolate -> Nicotinamide adenine dinucleotide + 5,6,7,8-Tetrahydrofolate  (cytoplasm)

2. dihydrofolate:NAD+ oxidoreductase [cytosol], EC 1.5.1.3
   Nicotinamide adenine dinucleotide + 7,8-Dihydrofolate <-> Nicotinamide adenine dinucleotide - reduced + proton + Folate  (cytoplasm)

3. 10-formyltetrahydrofolate:NADP+ oxidoreductase [mitochondria], EC 1.5.1.6
   H2O + Nicotinamide adenine dinucleotide phosphate + 10-Formyltetrahydrofolate -> Nicotinamide adenine dinucleotide phosphate - reduced + CO2 + H+ + 5,6,7,8-Tetrahydrofolate  (mitochondrial matrix)

4. Formate:tetrahydrofolate ligase (ADP-forming) [mitochondria], EC 6.3.4.3
   ATP + Formate + 5,6,7,8-Tetrahydrofolate -> ADP + Phosphate + 10-Formyltetrahydrofolate  (mitochondrial matrix)

Subsystem: One carbon pool by folate